Dioxin degradation in Lactobacillus buchneri CD034
Subsystem of Path2Models BMID000000142799, a genome-scale metabolic model of Lactobacillus buchneri CD034. It holds 2 reactions and 2 genes.
The model assigns no subsystems; reactions are grouped by the KEGG pathway of their KEGG reaction, so a group may be only a fragment of its pathway. Arrows are two-way because the pipeline did not curate directions.

1. acetaldehyde:NAD+ oxidoreductase (CoA-acetylating), EC 1.2.1.10
   H(+) + NADH(2-) + acetyl-CoA(4-) <-> CoA + acetaldehyde + NAD(+)  (intracellular)
   Genes: LBUCD034_2244

2. R03966, EC 5.3.2.-, 5.3.2.6
   (3E)-2-oxohex-3-enedioate <-> (3E)-2-oxohex-3-enedioate  (intracellular)
   Genes: LBUCD034_1196

Genes: LBUCD034_1196, LBUCD034_2244